One subsystem of Lactobacillus plantarum strain FlyG9.2.5 (Tjmoutinho/Lactobacillus), a genome-scale metabolic model of Lactiplantibacillus plantarum: 3 reactions and 1 gene.
The model file names no subsystems; reactions are grouped by the subsystem or pathway that their identifiers have in BiGG, VMH, KEGG or MetaCyc, so a group may be only a fragment of its pathway.

- 2-Oxoglutarate + L-Isoleucine <-> L-Glutamate + 3MOP in the cytosol. L-Isoleucine:2-oxoglutarate aminotransferase (EC 2.6.1.42), encoded by 1590_._611_._peg_._774.
- 2-Oxoglutarate + L-Valine <-> L-Glutamate + 3-Methyl-2-oxobutanoate in the cytosol. L-Valine:2-oxoglutarate aminotransferase (EC 2.6.1.42, 2.6.1.6), encoded by 1590_._611_._peg_._774.
- 2-Oxoglutarate + L-Leucine <-> L-Glutamate + 4MOP in the cytosol. L-Leucine:2-oxoglutarate aminotransferase (EC 2.6.1.42, 2.6.1.6, 2.6.1.67), encoded by 1590_._611_._peg_._774.

Subsystem: Valine, leucine and isoleucine degradation